Arginine and proline metabolism in an organism or community that the file does not name
Subsystem of model_iRV930 (hongzhonglu/AlphaGEM), a genome-scale metabolic model of an organism or community that the file does not name. It holds 14 reactions and 9 genes.

1. 4-Aminobutyraldehyde+NAD++H2O=>4-Aminobutanoate+NADH+H+ (R02549_C25__cyto), EC 1.2.1.19
   4-Aminobutyraldehyde + NAD+ + H2O → NADH + 4-Aminobutanoate + H+  (CYTOPLASM)

2. L-Arginine+H2O<=>L-Ornithine+Urea (R00551_C25__cyto), EC 3.5.3.1
   L-Arginine + H2O ⇌ Urea + L-Ornithine  (CYTOPLASM)
   Genes: CAR1 [CAALFM_C504490CA]

3. L-Ornithine+2-Oxoglutarate<=>L-Glutamate5-semialdehyde+L-Glutamate (R00667_C25__cyto), EC 2.6.1.13
   2-Oxoglutarate + L-Ornithine ⇌ L-Glutamate 5-semialdehyde + L-Glutamate  (CYTOPLASM)
   Genes: CAR2 [CAALFM_C400160CA]

4. ATP+L-Glutamate=>ADP+L-Glutamyl5-phosphate (R00239_C25__cyto), EC 2.7.2.11
   ATP + L-Glutamate → ADP + L-Glutamyl 5-phosphate  (CYTOPLASM)
   Genes: PRO1 [CAALFM_CR10580WA]

5. L-Glutamate5-semialdehyde+Orthophosphate+NADP+=>L-Glutamyl5-phosphate+NADPH+H+ (R03313_C25__cyto), EC 1.2.1.41
   NADPH + H+ + L-Glutamyl 5-phosphate → L-Glutamate 5-semialdehyde + Orthophosphate + NADP+  (CYTOPLASM)
   Genes: PRO2 [CAALFM_C307220CA]

6. L-Glutamate5-semialdehyde<=>(S)-1-Pyrroline-5-carboxylate+H2O (R03314_C25__cyto)
   L-Glutamate 5-semialdehyde ⇌ (S)-1-Pyrroline-5-carboxylate + H2O  (CYTOPLASM)

7. (S)-1-Pyrroline-5-carboxylate+NADH+H+=>L-Proline+NAD+ (R01248_C25__cyto), EC 1.5.1.2
   NADH + H+ + (S)-1-Pyrroline-5-carboxylate → L-Proline + NAD+  (CYTOPLASM)
   Genes: PRO3 [CAALFM_C400240CA]

8. (S)-1-Pyrroline-5-carboxylate+NADPH+H+=>L-Proline+NADP+ (R01251_C25__cyto), EC 1.5.1.2
   NADPH + H+ + (S)-1-Pyrroline-5-carboxylate → L-Proline + NADP+  (CYTOPLASM)
   Genes: PRO3 [CAALFM_C400240CA]

9. L-Ornithine=>Putrescine+CO2 (R00670_C25__cyto), EC 4.1.1.17
   L-Ornithine → Putrescine + CO2  (CYTOPLASM)
   Genes: SPE1 [CAALFM_C100740CA]

10. S-Adenosylmethioninamine+Putrescine=>5'-Methylthioadenosine+Spermidine (R01920_C25__cyto), EC 2.5.1.16
   S-Adenosylmethioninamine + Putrescine → Spermidine + H+ + 5\\'-Methylthioadenosine  (CYTOPLASM)
   Genes: SPE3 [CAALFM_C206960WA]

11. S-Adenosylmethioninamine+Spermidine=>5'-Methylthioadenosine+Spermine (R02869_C25__cyto), EC 2.5.1.16
   S-Adenosylmethioninamine + Spermidine → H+ + 5\\'-Methylthioadenosine + Spermine  (CYTOPLASM)
   Genes: SPE3 [CAALFM_C206960WA]

12. S-Adenosyl-L-methionine+H+=>S-Adenosylmethioninamine+CO2 (R00178_C25__cyto), EC 4.1.1.50
   S-Adenosyl-L-methionine + H+ → S-Adenosylmethioninamine + CO2  (CYTOPLASM)
   Genes: SPE2 [CAALFM_C500700CA]

13. L-1-Pyrroline-3-hydroxy-5-carboxylate+NADP++2H2O<=>L-erythro-4-Hydroxyglutamate+NADPH+H+ (R04445_C24__mito), EC 1.2.1.88
   2 H2O + L-1-Pyrroline-3-hydroxy-5-carboxylate + NADP+ ⇌ NADPH + H+ + L-erythro-4-Hydroxyglutamate  (mitochondrial)
   Genes: PUT2 [CAALFM_C504880CA]

14. L-1-Pyrroline-3-hydroxy-5-carboxylate+NAD++2H2O<=>L-erythro-4-Hydroxyglutamate+NADH+H+ (R04444_C24__mito), EC 1.2.1.88
   2 H2O + NAD+ + L-1-Pyrroline-3-hydroxy-5-carboxylate ⇌ H+ + L-erythro-4-Hydroxyglutamate + NADH  (mitochondrial)
   Genes: PUT2 [CAALFM_C504880CA]

Genes: PRO3, PRO1, SPE3, CAR2, SPE1, CAR1, PRO2, SPE2, PUT2